One subsystem of Generated by homology with MetaCyc database (JunGeng/Microbiota-D3), a genome-scale metabolic model of Roseburia hominis: 4 reactions and 2 genes.

reaction | equation | compartment | EC | gene rule | PMID
hydroxyethylthiazole kinase | ATP + 5-(2-hydroxyethyl)-4-methylthiazole → ADP + H+ + 4-methyl-5-(2-phosphooxyethyl)thiazole | system | 2.7.1.50 | WP_014081017.1 | -
TMP diphosphorylase;thiamine-phosphate diphosphorylase;thiamine monophosphate pyrophosphorylase;thiamine phosphate synthase | 4-amino-2-methyl-5-(diphosphooxymethyl)pyrimidine + H+ + 4-methyl-5-(2-phosphooxyethyl)thiazole → diphosphate + thiamine phosphate | system | 2.5.1.3 | WP_014081016.1 | -
HMP kinase;4-amino-2-methyl-5-hydroxymethylpyrimidine kinase;hydroxymethylpyrimidine (HMP) kinase | ATP + 4-amino-2-methyl-5-pyrimidinemethanol → ADP + 4-amino-2-methyl-5-(phosphooxymethyl)pyrimidine + H+ | system | 2.7.1.49 | WP_014081016.1 | -
4-amino-2-methyl-5-phosphomethylpyrimidine kinase;HMP-P kinase;4-amino-2-methyl-5-hydroxymethylpyrimidine phosphate kinase;hydroxymethylpyrimidine phosphate (HMP-P) kinase | 4-amino-2-methyl-5-(phosphooxymethyl)pyrimidine + ATP → ADP + 4-amino-2-methyl-5-(diphosphooxymethyl)pyrimidine | system | 2.7.4.7 | WP_014081016.1 | -

Subsystem: thiamine formation from pyrithiamine and oxythiamine (yeast)